leucinedegradationI in an organism or community that the file does not name
Subsystem of PlantCoreMetabolism v2.0.0 (cropsinsilico/tissue-specific-FBA-models), a genome-scale metabolic model of an organism or community that the file does not name. It holds 6 reactions.

1. BRANCHED-CHAINAMINOTRANSFERLEU-RXN:Branched-chain amino acid aminotransferase (BRANCHED_CHAINAMINOTRANSFERLEU_RXN_m), EC 2.6.1.42
   2-KETOGLUTARATE + L-Leucine <=> L-Glutamate + 2K-4CH3-PENTANOATE  (mitochondrion)

2. 2KETO-4METHYL-PENTANOATE-DEHYDROG-RXN:NIL (2KETO_4METHYL_PENTANOATE_DEHYDROG_RXN_m)
   CO-A + NAD + 2K-4CH3-PENTANOATE => CARBON-DIOXIDE + NADH + ISOVALERYL-COA  (mitochondrion)

3. BRANCHED-CHAINAMINOTRANSFERLEU-RXN:Branched-chain amino acid aminotransferase (BRANCHED_CHAINAMINOTRANSFERLEU_RXN_p), EC 2.6.1.42
   L-Leucine + 2-KETOGLUTARATE <=> 2K-4CH3-PENTANOATE + L-Glutamate  (plastid)

4. METHYLCROTONYL-COA-CARBOXYLASE-RXN:Methylcrotonyl-CoA carboxylase (METHYLCROTONYL_COA_CARBOXYLASE_RXN_m), EC 6.4.1.4
   0.1 aATP + 3-METHYL-CROTONYL-COA + H2CO3 + 0.9 ATP => 0.9 H+ + TRANS-3-METHYL-GLUTACONYL-COA + 0.2 aADP + 0.8 ADP + Pi  (mitochondrion)

5. METHYLGLUTACONYL-COA-HYDRATASE-RXN:Methylglutaconyl-CoA hydratase (METHYLGLUTACONYL_COA_HYDRATASE_RXN_m), EC 4.2.1.18
   H2O + TRANS-3-METHYL-GLUTACONYL-COA => 3-HYDROXY-3-METHYL-GLUTARYL-COA  (mitochondrion)

6. HYDROXYMETHYLGLUTARYL-COA-LYASE-RXN:Hydroxymethylglutaryl-CoA lyase (HYDROXYMETHYLGLUTARYL_COA_LYASE_RXN_m), EC 4.1.3.4
   3-HYDROXY-3-METHYL-GLUTARYL-COA => 3-KETOBUTYRATE + ACETYL-COA  (mitochondrion)